AGORA2 Lactococcus garvieae IPLA 31405: Arginine and proline metabolism
Organism: Lactococcus garvieae IPLA 31405
21 reactions and 21 genes.
Reactions are grouped by the subsystem they have in other AGORA2 strains.

reaction | equation | compartment | EC | gene rule | PMID
4GBTAH: 4-Guanidinobutanoate amidinohydrolase | 4-Guanidinobutanoate + H2O <=> 4-Aminobutanoate + Urea | cytoplasm | - | Y7C_RS08315 | -
5DOAN: 5-deoxyadenosine nuclosidase | 5-Deoxyadenosine + H2O => 5-deoxyribose + Adenine | cytoplasm | - | - | -
ARGDA: Arginine deiminase | L-arginine + H2O => L-citrulline + Ammonium | cytoplasm | 3.5.3.6 | Y7C_RS02675 or arcA [WP_003133654.1] or arcA [WP_003133654.1] or Y7C_RS02675 | -
CBMKr: Carbamate kinase | ATP + CO2 + Ammonium <=> ADP + Carbamoyl phosphate + 2 H+ | cytoplasm | 2.7.2.2 | Y7C_RS02690 or WP_003133660.1 | -
ACOCT: N-acetylornithine carbamoyltransferase | N(2)-acetyl-L-ornithine + Carbamoyl phosphate => N-Acetyl-L-citrulline + phosphate | cytoplasm | 2.1.3.9 | WP_003134142.1 or Y7C_RS04375 | -
EHGLAT: L-Erythro-4-Hydroxyglutamate:2-Oxoglutarate Aminotransferase | 2-Oxoglutarate + erythro-4-hydroxy-L-glutamate(1-) => 4-hydroxy-2-oxoglutarate(2-) + L-glutamate | cytoplasm | 2.6.1.1 | WP_003133015.1 or Y7C_RS02700 or Y7C_RS00205 | -
DDPGA: 2-dehydro-3-deoxy-phosphogluconate aldolase | 4-hydroxy-2-oxoglutarate(2-) <=> glyoxylate + Pyruvate | cytoplasm | 4.1.2.14 | (Y7C_RS04225 and Y7C_RS04225) or Y7C_RS04225 | -
GLU5K: glutamate 5-kinase | ATP + L-glutamate => ADP + L-Glutamate 5-phosphate | cytoplasm | 2.7.2.11 | 1181234.4.1277.peg | -
G5SDr: Glutamate-5-semialdehyde dehydrogenase, reversible | L-Glutamate 5-phosphate + H+ + NADPH <=> L-Glutamate 5-semialdehyde + NADP+ + phosphate | cytoplasm | 1.2.1.41 | 1181234.4.1276.peg | -
ORNTAC: ornithine transacetylase | N(2)-acetyl-L-ornithine + L-glutamate <=> N-acetyl-L-glutamate(2-) + Ornithine | cytoplasm | 2.3.1.35 | 1181234.4.1427_17.peg | -
ORNTA: ornithine transaminase | 2-Oxoglutarate + Ornithine => L-Glutamate 5-semialdehyde + L-glutamate | cytoplasm | 2.6.1.13 | - | -
GGGABADr: gamma-glutamyl-gamma aminobutyric acid dehydrogenase | gamma-glutamyl-gamma-butyraldehyde + H2O + NADP+ <=> gamma-glutamyl-gamma aminobutyric acid + 2 H+ + NADPH | cytoplasm | 1.2.1.- | Y7C_RS09845 or WP_003134268.1 | -
GGGABARr: Gamma-glutamyl-gamma aminobutyric acid dehydrogenase, NAD | gamma-glutamyl-gamma-butyraldehyde + H2O + NAD+ <=> gamma-glutamyl-gamma aminobutyric acid + 2 H+ + NADH | cytoplasm | 1.2.1.- | Y7C_RS09845 or WP_003134268.1 | -
MTAN: methylthioadenosine nucleosidase | 5-Methylthioadenosine + H2O => 5-Methylthio-D-ribose + Adenine | cytoplasm | 3.2.2.16 | Y7C_RS01835 and Y7C_RS01835 | -
P5CRyr: L-ProlineNADP+ 5-oxidoreductase | NADP+ + L-proline <=> 1-Pyrroline-5-carboxylate + 2 H+ + NADPH | cytoplasm | 1.5.1.2 | proC [WP_003133449.1] or Y7C_RS01815 | -
PRO1x: L-ProlineNAD+ 5-Oxidoreductase | NAD+ + L-proline => 1-Pyrroline-5-carboxylate + 2 H+ + NADH | cytoplasm | 1.5.1.2, 1.5.99.8 | Y7C_RS01815 or proC [WP_003133449.1] | -
PSCNABT: Spermidine:putrescine 4-aminobutyltransferase | Putrescine + Spermidine <=> trimethylenediaminium + Homospermidine | cytoplasm | - | WP_035002136.1 | -
PTRCABT: Putrescine:putrescine 4-aminobutyltransferase (ammonia-forming) | 2 Putrescine <=> Homospermidine + Ammonium | cytoplasm | - | WP_035002136.1 | -
SADH: Succinylarginine dihydrolase | 2 H2O + 2 H+ + N2-Succinyl-L-arginine => CO2 + 2 Ammonium + N2-Succinyl-L-ornithine | cytoplasm | 2.6.1.69 | Y7C_RS02675 or arcA [WP_003133654.1] | -
SPMDAT1: Spermidine acetyltransferase | Acetyl-CoA + Spermidine => N(1)-acetylspermidinium(2+) + CoA + H+ | cytoplasm | 2.3.1.57 | Y7C_RS08310 | -
SPMDAT2: Spermidine acetyltransferase (N8) | Acetyl-CoA + Spermidine => CoA + H+ + N(8)-acetylspermidinium(2+) | cytoplasm | 2.3.1.57, 2.6.1.29 | Y7C_RS08310 | -